One subsystem of Lactobacillus gasseri strain 4M13 (Tjmoutinho/Lactobacillus), a genome-scale metabolic model of Lactobacillus gasseri: 3 reactions.
The model file names no subsystems; reactions are grouped by the subsystem or pathway that their identifiers have in BiGG, VMH, KEGG or MetaCyc, so a group may be only a fragment of its pathway.

- L-2-Amino-6-oxopimelate -> H2O + H+ + tetrahydrodipicolinate in the cytosol. rxn03012 (EC 3.5.99.-), no gene assigned.
- ATP + meso-2,6-Diaminopimelate + UDP-N-acetylmuramoyl-L-alanyl-D-glutamate -> ADP + Phosphate + H+ + UDP-N-acetylmuramoyl-L-alanyl-D-gamma-glutamyl-meso-2-6-diaminopimelate in the cytosol. UDP-N-acetylmuramoyl-L-alanyl-D-glutamate:(L)-meso-2,6-diaminoheptanedioate gamma-ligase (ADP-forming) (EC 6.3.2.13), no gene assigned.
- ATP + Ala-Ala + UDP-N-acetylmuramoyl-L-alanyl-D-gamma-glutamyl-meso-2-6-diaminopimelate -> ADP + Phosphate + H+ + UDP-N-acetylmuramoyl-L-alanyl-D-glutamyl-6-carboxy-L-lysyl-D-alanyl- D-alanine in the cytosol. UDP-N-acetylmuramoyl-L-alanyl-D-glutamyl-meso-2,6-diaminoheptanedioate:D-alanyl-D-alanine ligase(ADP-forming) (EC 6.3.2.10, 6.3.2.15), no gene assigned.

Subsystem: Lysine biosynthesis